De Novo Triacylglycerol Biosynthesis TG(22:5(7Z,10Z,13Z,16Z,19Z)/24:0/24:1(15Z)) (SMP0068392, PW069402)

Organism: Mus musculus
Category: Metabolic

Summary
A triglyceride (TG, triacylglycerol, TAG, or triacylglyceride) is an ester derived from glycerol and three fatty acids. Triglycerides are the main constituents of body fat in humans and other animals, as well as vegetable fat. They are also present in the blood to enable the bidirectional transference of adipose fat and blood glucose from the liver, and are a major component of human skin oils (Wikipedia). De novo biosynthesis of triglycerides is also known as the phosphatidic acid pathway, and it is mainly associated with the liver and adipose tissue. All membrane-localized enzymes are coloured dark green in the image. First, dihydroxyacetone phosphate (or glycerone phosphate) from glycolysis is used by the cytosolic enzyme glycerol-3-phosphate dehydrogenase [NAD(+)] to synthesize sn-glycerol 3-phosphate. Second, the mitochondrial outer membrane enzyme glycerol-3-phosphate acyltransferase esterifies an acyl-group to the sn-1 position of sn-glycerol 3-phosphate to form 1-acyl-sn-glycerol 3-phosphate (lysophosphatidic acid or LPA). The next three steps are localized to the endoplasmic reticulum membrane. The enzyme 1-acyl-sn-glycerol-3-phosphate acyltransferase converts LPA into phosphatidic acid (1,2-diacyl-sn-glycerol 3-phosphate) by esterifying an acyl-group to the sn-2 position of the glycerol backbone. Next, magnesium-dependent phosphatidate phosphatase catalyzes the conversion of phosphatidic acid into diacylglycerol. Last, the enzyme diacylglycerol O-acyltransferase synthesizes triacylglycerol from diacylglycerol and a fatty acyl-CoA.

Proteins
Diacylglycerol O-acyltransferase 1 (Dgat1, Q9Z2A7); Glycerol-3-phosphate acyltransferase 1, mitochondrial (Gpam, Q61586); Phosphatidate phosphatase LPIN1 (Lpin1, Q91ZP3); 1-acyl-sn-glycerol-3-phosphate acyltransferase beta (Agpat2, Q8K3K7); Glycerol-3-phosphate dehydrogenase [NAD(+)], cytoplasmic (Gpd1, P13707)

Metabolites
Clupanodonoyl-CoA; Coenzyme A; DG(22:5(7Z,10Z,13Z,16Z,19Z)/24:0/0:0); Dihydroxyacetone phosphate; Glycerol 3-phosphate; Hydrogen Ion; LPA(22:5(7Z,10Z,13Z,16Z,19Z)/0:0); NAD; NADH; Nervonoyl-CoA; PA(22:5(7Z,10Z,13Z,16Z,19Z)/24:0); Phosphate; TG(22:5(7Z,10Z,13Z,16Z,19Z)/24:0/24:1(15Z)); Tetracosanoyl-CoA; Water

Steps
1. NADH + Dihydroxyacetone phosphate + Hydrogen Ion => NAD + Glycerol 3-phosphate; catalyst: Glycerol-3-phosphate dehydrogenase [NAD(+)], cytoplasmic (Gpd1)
2. Clupanodonoyl-CoA + Glycerol 3-phosphate => Coenzyme A + LPA(22:5(7Z,10Z,13Z,16Z,19Z)/0:0); catalyst: Glycerol-3-phosphate acyltransferase 1, mitochondrial (Gpam)
3. Transport: LPA(22:5(7Z,10Z,13Z,16Z,19Z)/0:0) [Mitochondrial Outer Membrane] => LPA(22:5(7Z,10Z,13Z,16Z,19Z)/0:0) [Endoplasmic Reticulum Membrane]
4. Tetracosanoyl-CoA + LPA(22:5(7Z,10Z,13Z,16Z,19Z)/0:0) => Coenzyme A + PA(22:5(7Z,10Z,13Z,16Z,19Z)/24:0); catalyst: 1-acyl-sn-glycerol-3-phosphate acyltransferase beta (Agpat2)
5. Water + PA(22:5(7Z,10Z,13Z,16Z,19Z)/24:0) => Phosphate + DG(22:5(7Z,10Z,13Z,16Z,19Z)/24:0/0:0); catalyst: Phosphatidate phosphatase LPIN1 (Lpin1)
6. Nervonoyl-CoA + DG(22:5(7Z,10Z,13Z,16Z,19Z)/24:0/0:0) => Coenzyme A + TG(22:5(7Z,10Z,13Z,16Z,19Z)/24:0/24:1(15Z)); catalyst: Diacylglycerol O-acyltransferase 1 (Dgat1)

Linked pathways
Glycolysis via Dihydroxyacetone phosphate